iCTH669 (maranasgroup/iCTH669): Thiamine metabolism
Organism: an organism or community that the file does not name
4 reactions and 4 genes.
The model file names no subsystems; reactions are grouped by the subsystem or pathway that their identifiers have in BiGG, VMH, KEGG or MetaCyc, so a group may be only a fragment of its pathway.

1. 5-amino-1-(5-phospho-D-ribosyl)imidazole formate-lyase (decarboxylating, 4-amino-2-methyl-5-phosphomethylpyrimidine-forming), EC 4.1.99.17
   AIR_c + S Adenosyl L methionine c ⇌ 4-Amino-2-methyl-5-(phosphooxymethyl)pyrimidine + 5 Deoxyadenosine c + L Methionine c + Formate_c + carbon monoxide + H plus c  (cytosol)
   Genes: GenBank_thiamine_biosynthesis_protein_ThiC_Clo1313_1627

2. thiamin monophosphate phosphohydrolase, EC 3.1.3.100
   Thiamine phosphate c + H2O_c ⇌ Thiamin_c + Phosphate_c  (cytosol)
   Genes: GenBank_ribosome_small_subunit__dependent_GTPase_A_Clo1313_1662 or GenBank_ribosome_small_subunit__dependent_GTPase_A_Clo1313_2278

3. Thiamine diphosphokinase, EC 2.7.6.2
   ATP_c + Thiamin_c → AMP_c + TPP_c  (cytosol)
   Genes: GenBank_thiamine_pyrophosphokinase_Clo1313_1660

4. Thiamine diphosphate kinase, EC 2.7.4.15, 2.7.6.2
   ATP_c + TPP_c → ADP_c + Thiamin triphosphate c  (cytosol)
   Genes: GenBank_thiamine_pyrophosphokinase_Clo1313_1660

Genes: GenBank_thiamine_pyrophosphokinase_Clo1313_1660, GenBank_thiamine_biosynthesis_protein_ThiC_Clo1313_1627, GenBank_ribosome_small_subunit__dependent_GTPase_A_Clo1313_1662, GenBank_ribosome_small_subunit__dependent_GTPase_A_Clo1313_2278